One subsystem of AGORA 1.03 Tatumella ptyseos ATCC 33301, a genome-scale metabolic model of Tatumella ptyseos ATCC 33301: 9 reactions and 11 genes.

1. 8-amino-7-oxononanoate synthase, EC 2.3.1.47
   L-alanine + H+ + Pimeloyl-CoA ⇌ 8-Amino-7-oxononanoate + CO2 + CoA  (cytosol)
   Genes: g.206562.CDS.2012

2. adenosylmethionine-8-amino-7-oxononanoate transaminase, EC 2.6.1.62
   8-Amino-7-oxononanoate + S-Adenosyl-L-methionine ⇌ S-Adenosyl-4-methylthio-2-oxobutanoate + 7,8-Diaminononanoate  (cytosol)
   Genes: g.206562.CDS.2829

3. dethiobiotin synthase, EC 6.3.3.3
   ATP + CO2 + 7,8-Diaminononanoate → ADP + Dethiobiotin + 3 H+ + phosphate  (cytosol)
   Genes: g.206562.CDS.2177 or g.206562.CDS.1221

4. Biotin synthase, EC 2.8.1.6
   S-Adenosyl-L-methionine + Dethiobiotin + Sulfur → Biotin + 5-Deoxyadenosine + H+ + L-methionine  (cytosol)
   Genes: g.206562.CDS.2375

5. biotin-[acetyl-CoA-carboxylase] ligase, irreversible
   Biotinyl-5-AMP + Diphosphate → ATP + Biotin + H+  (cytosol)
   Genes: g.206562.CDS.2953

6. Biotin sulfoxide reductase
   d-biotin d-sulfoxide + H+ + NADH → Biotin + H2O + NAD+  (cytosol)
   Genes: g.206562.CDS.2181

7. Biotin sulfoxide reductase, EC 1.-.-.-
   d-biotin d-sulfoxide + H+ + NADPH → Biotin + H2O + NADP+  (cytosol)
   Genes: g.206562.CDS.2181

8. biotin-carboxyl-carrier-protein:carbon-dioxide ligase (ADP-forming)
   Holocarboxylase (biotin covalent bound to Lys residue of apoC) + ATP + Bicarbonate → ADP + Carboxybiotin-carboxyl-carrier protein + H+ + phosphate  (cytosol)
   Genes: g.206562.CDS.2953 and g.206562.CDS.1381 and g.206562.CDS.2953 and g.206562.CDS.1803

9. Biotinidase (Biotin), EC 3.5.1.12
   Biocytin + H2O → Biotin + L-lysinium(1+)  (cytosol)
   Genes: g.206562.CDS.770 or g.206562.CDS.3375

Subsystem: Biotin metabolism